One subsystem of Leptolyngbya_sp.O-77 (paromita98/RECONSTRUCTION-OF-GENOME-SCALE-METABOLIC-MODEL), a genome-scale metabolic model of an organism or community that the file does not name: 11 reactions and 2 genes.

1. D-Ribulose-5-phosphate 3-epimerase, EC 5.1.3.1
   D-Ribulose5-phosphate <=> D-Xylulose5-phosphate  (cytosol)
   Genes: NZ_AP017367_1_923663_924346

2. D-Fructose 6-phosphate:D-glyceraldehyde-3-phosphate glycolaldehyde transferase, EC 2.2.1.1
   D-fructose-6-phosphate + Glyceraldehyde3-phosphate <=> D-Xylulose5-phosphate + D-Erythrose4-phosphate  (cytosol)
   Genes: NZ_AP017367_1_3904138_3906129

3. Sedoheptulose-7-phosphate:D-glyceraldehyde-3-phosphate glycolaldehyde transferase, EC 2.2.1.1
   Glyceraldehyde3-phosphate + Sedoheptulose7-phosphate <=> ribose-5-phosphate + D-Xylulose5-phosphate  (cytosol)
   Genes: NZ_AP017367_1_3904138_3906129

4. sedoheptulose-7-phosphate:D-glyceraldehyde-3-phosphate glycolaldehydetransferase, EC 2.2.1.1
   ribose-5-phosphate + Aminofructose 6-phosphate <=> Sedoheptulose7-phosphate + Iminoerythrose 4-phosphate  (cytosol)
   Genes: NZ_AP017367_1_3904138_3906129

5. D-Sedoheptulose-7-phosphate:thiamin diphosphate glycolaldehydetransferase, EC 2.2.1.1
   TPP + Sedoheptulose7-phosphate <=> ribose-5-phosphate + 2-(1,2-Dihydroxyethyl)-TPP  (cytosol)
   Genes: NZ_AP017367_1_3904138_3906129

6. D-xylulose-5-phosphate:thiamin diphosphate glycolaldehydetransferase, EC 2.2.1.1
   TPP + D-Xylulose5-phosphate <=> Glyceraldehyde3-phosphate + 2-(1,2-Dihydroxyethyl)-TPP  (cytosol)
   Genes: NZ_AP017367_1_3904138_3906129

7. Sedoheptulose-7-phosphate:D-glyceraldehyde-3-phosphate glycolaldehyde transferase, EC 2.2.1.1
   Glyceraldehyde3-phosphate + Sedoheptulose7-phosphate <=> D-Xylulose5-phosphate + alpha-D-Ribose 5-phosphate  (cytosol)
   Genes: NZ_AP017367_1_3904138_3906129

8. beta-D-Fructose 6-phosphate:D-glyceraldehyde-3-phosphate glycolaldehyde transferase, EC 2.2.1.1
   Glyceraldehyde3-phosphate + 6-O-phosphonato-beta-D-fructofuranose <=> D-Xylulose5-phosphate + D-Erythrose4-phosphate  (cytosol)
   Genes: NZ_AP017367_1_3904138_3906129

9. sedoheptulose-7-phosphate:D-glyceraldehyde-3-phosphate glycolaldehydetransferase, EC 2.2.1.1
   Aminofructose 6-phosphate + alpha-D-Ribose 5-phosphate <=> Sedoheptulose7-phosphate + Iminoerythrose 4-phosphate  (cytosol)
   Genes: NZ_AP017367_1_3904138_3906129

10. D-Sedoheptulose-7-phosphate:thiamin diphosphate glycolaldehydetransferase, EC 2.2.1.1
   TPP + Sedoheptulose7-phosphate <=> 2-(1,2-Dihydroxyethyl)-TPP + alpha-D-Ribose 5-phosphate  (cytosol)
   Genes: NZ_AP017367_1_3904138_3906129

11. Ribulose Phosphate 3 Epimerase, EC 5.1.3.1
   L-ribulose-5-phosphate <=> L-Xylulose 5-phosphate  (cytosol)
   Genes: NZ_AP017367_1_923663_924346

Genes: NZ_AP017367_1_3904138_3906129, NZ_AP017367_1_923663_924346

Subsystem: pentose phosphate pathway (partial)